output_orthofinder_from_HS (PaulineGHG/aucomana): UTP and CTP dephosphorylation I
Organism: an organism or community that the file does not name
3 reactions and 5 genes.

1. CTP synthase (CTPSYN-RXN)
   ATP + L-glutamine + UTP + H2O -> 2 H+ + ADP + phosphate + CTP + L-glutamate  (cytosol)
   Genes: EC042_2979

2. UDP-sugar hydrolase/5'-nucleotidase (RXN-14025)
   UMP + H2O -> uridine + phosphate  (cytosol)
   Genes: (EC042_2938) or (EC042_0520) or (EC042_4870) or (EC042_2532)

3. UDP-sugar hydrolase/5'-nucleotidase (RXN-14026)
   CMP + H2O -> cytidine + phosphate  (cytosol)
   Genes: (EC042_2938) or (EC042_0520) or (EC042_4870) or (EC042_2532)